Tyrosine, Tryptophan, and Phenylalanine Metabolism in Methylococcus capsulatus str. Bath
Subsystem of Methylococcus_capsulatus_Bath-GEM_v1.0 (mishakula-group/Dechloromonas_agitata_GSM), a genome-scale metabolic model of Methylococcus capsulatus str. Bath. It holds 16 reactions and 16 genes.
The model file names no subsystems; reactions are grouped by the subsystem or pathway that their identifiers have in BiGG, VMH, KEGG or MetaCyc, so a group may be only a fragment of its pathway.

reaction | equation | compartment | EC | gene rule | PMID
DDPA: 3-deoxy-D-arabino-heptulosonate 7-phosphate synthetase | D-erythrose 4-phosphate(2-) + H2O + phosphoenolpyruvate -> 7-phospho-2-dehydro-3-deoxy-D-arabino-heptonate + phosphate | cytosol | 2.5.1.54 | aroG | -
DHQS: 3-dehydroquinate synthase | 7-phospho-2-dehydro-3-deoxy-D-arabino-heptonate -> (-)-3-dehydroquinate + phosphate | cytosol | 4.2.3.4 | aroB | -
IGPS: Indole-3-glycerol-phosphate synthase | 1-(2-carboxylatophenylamino)-1-deoxy-D-ribulose 5-phosphate(3-) + H(+) -> (1S,2R)-1-C-(indol-3-yl)glycerol 3-phosphate(2-) + CO(2) + H2O | cytosol | 4.1.1.48 | trpC | -
PPNDH: Prephenate dehydratase | H(+) + prephenate <-> CO(2) + H2O + keto-phenylpyruvate | cytosol | 4.2.1.51, 4.2.1.91 | pheA | -
PHETA1: Phenylalanine transaminase | 2-oxoglutarate + L-phenylalanine <-> L-glutamate + keto-phenylpyruvate | cytosol | 2.6.1.1, 2.6.1.5, 2.6.1.57 | hisC or hisC or MCA_RS10785 | -
ANS: Anthranilate synthase | chorismate(2-) + L-glutamine zwitterion <-> anthranilate + L-glutamate + H(+) + pyruvate | cytosol | 4.1.3.27 | trpE or MCA_RS12665 | -
ANPRT: Anthranilate phosphoribosyltransferase | anthranilate + 5-phosphoribosyl diphosphate <-> diphosphate(3-) + N-(5-phosphonato-beta-D-ribosyl)anthranilate | cytosol | 2.4.2.18 | trpD | -
TYRTA: Tyrosine transaminase | 3-(4-hydroxyphenyl)pyruvate + L-glutamate -> 2-oxoglutarate + L-tyrosine zwitterion | cytosol | 2.6.1.1, 2.6.1.5, 2.6.1.57 | MCA_RS10785 or hisC or hisC | -
INDPYRD: Indole 3 pyruvate decarboxylase | H(+) + 3-(indol-3-yl)pyruvate -> CO(2) + indole-3-acetaldehyde | cytosol | 4.1.1.43, 4.1.1.74 | MCA_RS04880 | -
SHKK: Shikimate kinase | ATP + shikimate -> ADP + H(+) + 3-phosphoshikimate | cytosol | 2.7.1.71 | aroK | -
PSCVT: 3-phosphoshikimate 1-carboxyvinyltransferase | phosphoenolpyruvate + 3-phosphoshikimate -> 5-O-(1-carboxylatovinyl)-3-phosphonatoshikimate + phosphate | cytosol | 2.5.1.19 | aroA | -
CHORS: Chorismate synthase | 5-O-(1-carboxylatovinyl)-3-phosphonatoshikimate -> chorismate(2-) + phosphate | cytosol | 4.2.3.5 | aroC | -
CHORM: Chorismate mutase | chorismate(2-) <-> prephenate | cytosol | 5.4.99.5 | pheA | -
PPND: Prephenate dehydrogenase | NAD(+) + prephenate -> 3-(4-hydroxyphenyl)pyruvate + CO(2) + NADH(2-) | cytosol | 1.3.1.12 | MCA_RS06965 | -
PPND2: Prephenate dehydrogenase  NADP | NADP(+) + prephenate -> 3-(4-hydroxyphenyl)pyruvate + CO(2) + NADPH | cytosol | 1.3.1.13 | MCA_RS06965 | -
TRPS2: Tryptophan synthase (indole) | Indole + L-serine -> H2O + L-tryptophan zwitterion | cytosol | 4.2.1.122, 4.2.1.20 | trpB or trpA | -